Cardiolipin Biosynthesis CL(12:0/16:1(9Z)/16:1(9Z)/26:1(11Z)) (SMP0006640, PW007438)

Organism: Saccharomyces cerevisiae
Category: Metabolite Pathway / Metabolic

Description:
The biosynthesis of cardiolipin (CL) begins in the endoplasmic reticulum. Glycerone phosphate interacts with an NADPH resulting in the release of NADP and glycerol 3-phosphate. Glycerol 3-phosphate reacts with glycerol-3-phosphate O-acyltransferase resulting in the release of 1-acyl-sn-glycerol 3-phosphate (lysophosphatidic acid or LysoPA). The resulting compound reacts with an acyl-CoA via lysophosphatidate acyltransferase, resulting in the release of a phosphatidic acid (PA or 1,2-diacyl-sn-glycerol 3-phosphate). Phosphatidic acid is transported to the mitochondrial outer membrane. Once in, it gets transported into the mitochondrial inner membrane. The phosphatidic acid reacts with cytidine triphosphate through a phosphatidate cytidyltransferase resulting in the release of a CDP-diacylglycerol (CDP-DG). The resulting compound reacts with a glycerol 3-phosphate through a CDP-diacylglycerol-glycerol-3-phosphate 3-phosphatidyltransferase resulting in the release of cytidine monophosphate and phosphatidylglycerophosphate (PGP). PGP reacts with phosphatidylglycerophosphatase GEP4 resulting in the release of phosphatidylglycerol (PG). PG reacts with a CDP-DG through a cardiolipin synthase resulting in the release of CL and cytidine monophosphate. Cardiolipin remodelling begins with the removal of an acyl chain to form 1-monolysocardiolipin (1-MLCL) via the lipase Cld1p. This is followed by the enzyme Taz1p transferring an acyl chain from a phospholipid (e.g. phosphatidylcholine) to reform cardiolipin.

Proteins:
Glycerol-3-phosphate O-acyltransferase 2 (GPT2, P36148); Glycerol-3-phosphate O-acyltransferase 1 (SCT1, P32784); acyl-CoA:lyso-phospholipid acyltransferase (ALE1, Q08548); Probable 1-acyl-sn-glycerol-3-phosphate acyltransferase (SLC1, P33333); Lipase 4 (TGL4, P36165); Lysophosphatidic acid:oleoyl-CoA acyltransferase 1 (LOA1, Q06508); Lipase 5 (TGL5, Q12043); CDP-diacylglycerol--glycerol-3-phosphate 3-phosphatidyltransferase (PGS1, P25578); Phosphatidate cytidylyltransferase, mitochondrial (TAM41, P53230); Phosphatidylglycerophosphatase GEP4, mitochondrial (GEP4, P38812); Protein UPS1, mitochondrial (UPS1, Q05776); Mitochondrial distribution and morphology protein 34 (MDM34, P53083); Phosphatidate cytidylyltransferase (CDS1, P38221); Mitochondrial distribution and morphology protein 35 (MDM35, O60200); Maintenance of mitochondrial morphology protein 1 (MMM1, P41800); Mitochondrial distribution and morphology protein 10 (MDM10, P18409); Mitochondrial distribution and morphology protein 12 (MDM12, Q92328); Cardiolipin synthase (CMP-forming) (CRD1, Q07560); lipase Cldp1 (CENPK1137D_3078, N1P9W4); transacylase Taz1p (CENPK1137D_1833, N1NWI7)

Metabolites:
(2E)-Hexadecenoyl-CoA; 1-MLCL(0:0/12:0/16:1(9Z)/16:1(9Z)); 1-palmitoylglycerol 3-phosphate; 2-MLCL(12:0/16:1(9Z)/16:1(9Z)/0:0); CDP-DG(12:0/16:1(9Z)); CDP-DG(16:1(9Z)/26:1(11Z)); CL(12:0/16:1(9Z)/16:1(9Z)/26:1(11Z)); Coenzyme A; Cytidine monophosphate; Cytidine triphosphate; Glycerol 3-phosphate; Glycerone phosphate; Hydrogen Ion; NADP; NADPH; PA(12:0/16:1(9Z)); PG(16:0/16:0); PGP(16:0/16:0); Palmityl-CoA; Phosphate; Pyrophosphate; Water

Steps:
1. Hydrogen Ion + Glycerone phosphate + NADPH => NADP + Glycerol 3-phosphate
2. (2E)-Hexadecenoyl-CoA + Glycerol 3-phosphate => Coenzyme A + 1-palmitoylglycerol 3-phosphate; enzyme: Glycerol-3-phosphate O-acyltransferase (GPT2, SCT1)
3. Palmityl-CoA + 1-palmitoylglycerol 3-phosphate => Coenzyme A + PA(12:0/16:1(9Z)); enzyme: oleoyl-CoA: lysophosphatidate acyltransferase (LOA1, ALE1, TGL4, SLC1, TGL5)
4. Transport: PA(12:0/16:1(9Z)) [Endoplasmic Reticulum] => PA(12:0/16:1(9Z)) [Mitochondrial Outer Membrane]; transporter: ERMES COMPLEX (MMM1, MDM12, MDM10, MDM34)
5. Transport: PA(12:0/16:1(9Z)) [Mitochondrial Outer Membrane] => PA(12:0/16:1(9Z)) [Inner Membrane]; transporter: Ups1/Mdm35p heterodimer (UPS1, MDM35)
6. PA(12:0/16:1(9Z)) + Cytidine triphosphate + Hydrogen Ion => CDP-DG(12:0/16:1(9Z)) + Pyrophosphate; enzyme: Phosphatidate cytidylyltransferase (CDS1, TAM41); EC 2.7.7.41
7. CDP-DG(12:0/16:1(9Z)) + Glycerol 3-phosphate => Cytidine monophosphate + PGP(16:0/16:0) + Hydrogen Ion; enzyme: CDP-diacylglycerol--glycerol-3-phosphate 3-phosphatidyltransferase (PGS1); EC 2.7.8.5
8. Water + PGP(16:0/16:0) => PG(16:0/16:0) + Phosphate; enzyme: Phosphatidylglycerophosphatase GEP4, mitochondrial (GEP4); EC 3.1.3.27
9. PG(16:0/16:0) + CDP-DG(16:1(9Z)/26:1(11Z)) => Cytidine monophosphate + CL(12:0/16:1(9Z)/16:1(9Z)/26:1(11Z)) + Hydrogen Ion; enzyme: Cardiolipin synthase (CMP-forming) (CRD1); EC 2.7.8.41
10. CL(12:0/16:1(9Z)/16:1(9Z)/26:1(11Z)) => CL(12:0/16:1(9Z)/16:1(9Z)/26:1(11Z)) (the change is not specified)
11. CL(12:0/16:1(9Z)/16:1(9Z)/26:1(11Z)) => 1-MLCL(0:0/12:0/16:1(9Z)/16:1(9Z)); enzyme: lipase Cldp1 (CENPK1137D_3078)
12. 1-MLCL(0:0/12:0/16:1(9Z)/16:1(9Z)) => 2-MLCL(12:0/16:1(9Z)/16:1(9Z)/0:0)
13. 2-MLCL(12:0/16:1(9Z)/16:1(9Z)/0:0) => 2-MLCL(12:0/16:1(9Z)/16:1(9Z)/0:0) (the change is not specified)
14. 2-MLCL(12:0/16:1(9Z)/16:1(9Z)/0:0) => CL(12:0/16:1(9Z)/16:1(9Z)/26:1(11Z)); enzyme: transacylase Taz1p (CENPK1137D_1833)

References:
PMID 8196651, PMID 7961476, PMID 15210723, PMID 7476212, PMID 8789261, PMID 9169874, PMID 11544256, PMID 8196765, PMID 24374639, PMID 7608137, PMID 1332308, PMID 8972579, PMID 8203164